FATTY ACID METABOLISM in an organism or community that the file does not name (part 3 of 8)
Subsystem of R_reduced_model_CF_WT_P4_Bio143 (LewisLabUCSD/iCHO3K), a genome-scale metabolic model of an organism or community that the file does not name. It holds 1477 reactions and 136 genes.

- h2o + 4(r),8-dimethyl-trans-2-nonenoyl coenzyme a <-> 3(s)-hydroxy-4(r),8-dimethyl-nonanoyl coenzyme a in the mitochondrion. Enoyl Coenzyme A Hydratase, encoded by Echs1 or Hadha or Ehhadh.
- h2o + CoA + NAD+ + FAD + 4,8 dimethylnonanoyl-coa -> acetyl-coa + H+ + NADH + FADH2 + 2,6 dimethylheptanoyl-coa in the mitochondrion. Beta oxidation of long chain fatty acid, encoded by Acadm or Acadl or (Acadvl and Hadha and Hadhb and Decr1 and Eci1) or LOC100773350 or Eci2.
- l-carnitine + eicosatetranoyl coenzyme a <-> CoA + eicosatetranoyl carnitine in the cytosol. carnitine O-palmitoyltransferase, encoded by Cpt1c or Cpt1b or Cpt1a.
- eicosatetranoyl carnitine [cytosol] -> eicosatetranoyl carnitine [mitochondrion]. transport into the mitochondria (carnitine), encoded by Slc25a20.
- CoA + eicosatetranoyl carnitine -> l-carnitine + eicosatetranoyl coenzyme a in the mitochondrion. carnitine fatty-acyl transferase (eicosatetranoyl carnitine), encoded by Cpt2.
- FAD + eicosatetranoyl coenzyme a -> FADH2 + eicosa-2e,8z,11z,14z,17z-pentaenoyl-coa in the mitochondrion. acyl-CoA dehydrogenase (n-3,C20:4), encoded by Acadvl.
- h2o + eicosa-2e,8z,11z,14z,17z-pentaenoyl-coa <-> 3(s)-hydroxy-all-cis-8,11,14,17-eicosatetraenoyl-coa in the mitochondrion. 3-hydroxyacyl-CoA dehydratase (n-3,C20:4), encoded by Hadha.
- NAD+ + 3(s)-hydroxy-all-cis-8,11,14,17-eicosatetraenoyl-coa -> H+ + NADH + 3-oxo-eicosa-8,11,14,17-all-cis-tetraenoyl-coa in the mitochondrion. 3-hydroxyacyl-CoA dehydrogenase (n-3,C20:4), encoded by Hadha.
- CoA + 3-oxo-eicosa-8,11,14,17-all-cis-tetraenoyl-coa -> acetyl-coa + stearidonyl coenzyme a in the mitochondrion. acetyl-CoA C-acyltransferase (n-3,C20:4), encoded by Acaa2 or Hadhb.
- h2o + CoA + NAD+ + FAD + eicosatetranoyl coenzyme a -> acetyl-coa + H+ + NADH + FADH2 + stearidonyl coenzyme a in the mitochondrion. Beta Oxidation Fatty Acid, encoded by (Acadvl or Acadl) and Hadha and Hadhb.
- 9 h2o + 9 CoA + 9 NAD+ + 5 FAD + eicosatetranoyl coenzyme a -> 10 acetyl-coa + 9 H+ + 9 NADH + 5 FADH2 in the mitochondrion. Enoyl Coenzyme A Hydratase, encoded by Hsd17b10 or Acadvl or Acadl or Acadm or Echs1 or Hadhb or Acaa2 or Acad9.
- l-carnitine + succinyl coenzyme a <-> CoA + succinyl carnitine in the cytosol. Succ->C4Dcc, encoded by Cpt1a or Cpt1b or Cpt1c.
- l-carnitine + hexacosanoyl coa n c260coa c47h82n7o17p3s <-> CoA + hexacosanoyl carnitine in the cytosol. carnitine O-palmitoyltransferase, encoded by Cpt1c or Cpt1b or Cpt1a.
- hexacosanoyl carnitine [cytosol] -> hexacosanoyl carnitine [mitochondrion]. transport into the mitochondria (carnitine), encoded by Slc25a20.
- CoA + hexacosanoyl carnitine -> l-carnitine + hexacosanoyl-coa (n-c26:0coa) in the mitochondrion. carnitine transferase, encoded by Cpt2.
- CoA + tridecanoylcarnitine <-> l-carnitine + tridecanoyl coenzyme a in the cytosol. Carnitine O-Palmitoyltransferase, encoded by Cpt1a or Cpt1c or Cpt1b.
- 2 H+ + l-carnitine + 9e-tetradecenoyl coenzyme a <-> CoA + tetradecanoylcarnitine in the cytosol. Carnitine O-Palmitoyltransferase, encoded by Cpt1a or Cpt1c or Cpt1b.
- l-carnitine + tetradecanoyl-coa (n-c14:0coa) <-> CoA + tetradecanoylcarnitine in the cytosol. Production of Myristoylcarnitine, encoded by Cpt1b or Cpt1a or Cpt1c or Cpt2.
- tetradecanoylcarnitine [cytosol] -> tetradecanoylcarnitine [mitochondrion]. transport into the mitochondria (carnitine), encoded by Slc25a20.
- l-carnitine + cis-7-tetradecenoyl-CoA <-> CoA + tetradecenoylcarnitine(7) in the cytosol. Carnitine O-Palmitoyltransferase, encoded by Cpt1a or Cpt1c or Cpt1b.
- l-carnitine + (5Z)-tetradecenoyl-CoA(4-) <-> CoA + tetradecenoylcarnitine(9) in the cytosol. Carnitine O-Palmitoyltransferase, encoded by Cpt1a or Cpt1c or Cpt1b.
- l-carnitine + (7Z)-octadecenoyl-CoA <-> CoA + octadecenoylcarnitine(11) in the cytosol. Carnitine O-Palmitoyltransferase, encoded by Cpt1a or Cpt1c or Cpt1b.
- CoA + nonadecanoylcarnitine <-> l-carnitine + nonadecanoyl coenzyme a in the cytosol. Carnitine O-Palmitoyltransferase, encoded by Cpt1a or Cpt1c or Cpt1b.
- atp c10h12n5o13p3 + CoA + nonadecanoic acid <-> amp c10h12n5o7p + diphosphate + nonadecanoyl coenzyme a in the cytosol. Long-Chain-Fatty-Acid Coenzyme A Ligase, encoded by Acsl4 or Acsbg1 or Acsl3 or Acsbg2 or Slc27a2 or Acsl1 or Acsl6 or Acsl5.
- h2o + nonadecanoyl coenzyme a -> H+ + CoA + nonadecanoic acid in the cytosol. Palmitoyl Coenzyme A Hydrolase, encoded by LOC100753222 or LOC100753824 or Acot7 or Baat or LOC100756541 or Them5 or Them4 or LOC100772859 or LOC100773433 or LOC118238884.
- H+ + malonyl coa c24h33n7o19p3s + nonadecanoyl coenzyme a -> co2 + CoA + 3-oxoheneicosanoyl coenzyme a in the cytosol. Very-Long-Chain 3-Oxoacyl Coenzyme A Synthase, encoded by Elovl5 or Elovl1 or Elovl4 or Elovl3 or Elovl7 or LOC100763438 or Elovl2.
- H+ + NADPH + 3-oxoheneicosanoyl coenzyme a -> NADP+ + 3-hydroxyheneicosanoyl coenzyme a in the cytosol. Very-Long-Chain 3-Oxoacyl Coenzyme A Reductase, encoded by Hsd17b12.
- 3-hydroxyheneicosanoyl coenzyme a -> h2o + (2e)-heneicosenoyl coenzyme a in the cytosol. Very-Long-Chain (3R)-3-Hydroxyacyl Coenzyme A Dehydratase, encoded by Hacd3 or Higd2a or Hacd1 or Hacd4 or Hacd2.
- H+ + NADPH + (2e)-heneicosenoyl coenzyme a -> NADP+ + heneicosanoyl coenzyme a in the cytosol. Very-Long-Chain Enoyl Coenzyme A Reductase, encoded by Tecr or Tecrl.
- atp c10h12n5o13p3 + CoA + heneicosanoic acid <-> amp c10h12n5o7p + diphosphate + heneicosanoyl coenzyme a in the cytosol. Long-Chain-Fatty-Acid Coenzyme A Ligase, encoded by Acsl4 or Acsbg1 or Acsl3 or Acsbg2 or Slc27a2 or Acsl1 or Acsl6 or Acsl5.
- h2o + heneicosanoyl coenzyme a -> H+ + CoA + heneicosanoic acid in the cytosol. Palmitoyl Coenzyme A Hydrolase, encoded by LOC100753222 or LOC100753824 or Acot7 or Baat or LOC100756541 or Them5 or Them4 or LOC100772859 or LOC100773433 or LOC118238884.
- CoA + heneicosanoylcarnitine <-> l-carnitine + heneicosanoyl coenzyme a in the cytosol. Carnitine O-Palmitoyltransferase, encoded by Cpt1a or Cpt1c or Cpt1b.
- l-carnitine + 9z-eicosenoyl coenzyme a <-> CoA + eicosenoylcarnitine(11) in the cytosol. Carnitine O-Palmitoyltransferase, encoded by Cpt1a or Cpt1c or Cpt1b.
- CoA + docosanoylcarnitine <-> l-carnitine + docosanoyl coenzyme a in the cytosol. Carnitine O-Palmitoyltransferase, encoded by Cpt1a or Cpt1c or Cpt1b.
- l-carnitine + 11z-docosenoyl coenzyme a <-> CoA + docosenoylcarnitine(11) in the cytosol. Carnitine O-Palmitoyltransferase, encoded by Cpt1a or Cpt1c or Cpt1b.
- CoA + octadecatrienoylcarnitine <-> l-carnitine + (9Z,12Z,15Z-Octadecatrienoyl) coenzyme A in the cytosol. Carnitine O-Palmitoyltransferase, encoded by Cpt1a or Cpt1c or Cpt1b.
- l-carnitine + 11z,14z,17z-eicosatrienoyl coenzyme a <-> CoA + 11z,14z,17z-eicosatrienoylcarnitine in the cytosol. Carnitine O-Palmitoyltransferase, encoded by Cpt1a or Cpt1c or Cpt1b.
- l-carnitine + 13z,16z,19z-docosatrienoyl coenzyme a <-> CoA + 13z,16z,19z-docosatrienoylcarnitine in the cytosol. Carnitine O-Palmitoyltransferase, encoded by Cpt1a or Cpt1c or Cpt1b.
- l-carnitine + all-cis-10,13,16,19-docosatetraenoyl-coa <-> CoA + 10z,13z,16z,19z-docosatetraenoylcarnitine in the cytosol. Carnitine O-Palmitoyltransferase, encoded by Cpt1a or Cpt1c or Cpt1b.
- l-carnitine + cis,cis-11,14-eicosadienoyl-coa <-> CoA + 11z,14z-eicosadienoylcarnitine in the cytosol. Carnitine O-Palmitoyltransferase, encoded by Cpt1a or Cpt1c or Cpt1b.
- l-carnitine + 13z,16z-docosadienoyl coenzyme a <-> H+ + CoA + 13z,16z-docosadienoylcarnitine in the cytosol. Carnitine O-Palmitoyltransferase, encoded by Cpt1a or Cpt1c or Cpt1b.
- l-carnitine + cis,cis,cis-10,13,16-docosatrienoyl-coa <-> CoA + 10z,13z,16z-docosatrienoylcarnitine in the cytosol. Carnitine O-Palmitoyltransferase, encoded by Cpt1a or Cpt1c or Cpt1b.
- l-carnitine + all-cis-12,15,18,21-tetracosatetraenoyl-coa <-> CoA + 12z,15z,18z,21z-tetracosatetraenoylcarnitine in the cytosol. Carnitine O-Palmitoyltransferase, encoded by Cpt1a or Cpt1c or Cpt1b.
- l-carnitine + heptadecanoyl coa <-> CoA + heptadecanoyl carnitine in the cytosol. carnitine fatty-acyl transferase, encoded by Cpt1c or Cpt1b or Cpt1a.
- heptadecanoyl carnitine [cytosol] -> heptadecanoyl carnitine [mitochondrion]. heptadecanoate transport into the mitochondria, encoded by Slc25a20.
- CoA + heptadecanoyl carnitine -> l-carnitine + heptadecanoyl coa in the mitochondrion. heptadecanoate transport into the mitochondria, encoded by Cpt2.
- FAD + heptadecanoyl coa -> FADH2 + (2e)-heptadecenoyl-coa in the mitochondrion. acyl-CoA dehydrogenase (n-C17:0), encoded by Acadm or Acadl or Acadvl or Acad9.
- h2o + (2e)-heptadecenoyl-coa -> 3-hydroxyheptadecanoyl-coa in the mitochondrion. 3-hydroxyacyl-CoA dehydratase (n-C17:0), encoded by Hadha or Echs1.
- NAD+ + 3-hydroxyheptadecanoyl-coa -> H+ + NADH + 3-oxoheptadecanoyl-coa in the mitochondrion. 3-hydroxyacyl-CoA dehydrogenase (n-C17:0), encoded by Hsd17b10 or Hadha or Hadh.
- CoA + 3-oxoheptadecanoyl-coa -> acetyl-coa + pentadecanoyl coenzyme a in the mitochondrion. acetyl-CoA C-acyltransferase (n-C17:0), encoded by Acaa2 or Hadhb.
- FAD + pentadecanoyl coenzyme a -> FADH2 + (2e)-pentadecenoyl coenzyme a in the mitochondrion. acyl-CoA dehydrogenase (n-C15:0), encoded by Acadm or Acadl or Acadvl or Acad9.
- h2o + (2e)-pentadecenoyl coenzyme a -> 3-hydroxypentadecanoyl coenzyme a in the mitochondrion. 3-hydroxyacyl-CoA dehydratase (n-C15:0), encoded by Hadha.
- NAD+ + 3-hydroxypentadecanoyl coenzyme a -> H+ + NADH + 3-oxoisopentadecanoyl-CoA(4-) in the mitochondrion. 3-hydroxyacyl-CoA dehydrogenase (n-C15:0), encoded by Hadha or Hadh.
- CoA + 3-oxoisopentadecanoyl-CoA(4-) -> acetyl-coa + tridecanoyl coenzyme a in the mitochondrion. acetyl-CoA C-acyltransferase (n-C15:0), encoded by Hadha or Hadhb or Acaa2.
- FAD + tridecanoyl coenzyme a -> FADH2 + (2e)-tridecenoyl-coa in the mitochondrion. acyl-CoA dehydrogenase (n-C13:0), encoded by Acadm or Acadl or Acadvl or Acad9.
- h2o + (2e)-tridecenoyl-coa -> 3-hydroxytridecanoyl-coa in the mitochondrion. 3-hydroxyacyl-CoA dehydratase (n-C13:0), encoded by Hadha or Echs1.
- NAD+ + 3-hydroxytridecanoyl-coa -> H+ + NADH + 3-oxotridecanoyl-coa in the mitochondrion. 3-hydroxyacyl-CoA dehydrogenase (n-C13:0), encoded by Hsd17b10 or Hadha or Hadh.
- CoA + 3-oxotridecanoyl-coa -> acetyl-coa + undecanoyl coenzyme a in the mitochondrion. acetyl-CoA C-acyltransferase (n-C13:0), encoded by Hadha or Hadhb or Acaa2.
- FAD + undecanoyl coenzyme a -> FADH2 + (2e)-undecenoyl-coa in the mitochondrion. acyl-CoA dehydrogenase (n-C11:0), encoded by Acadm or Acadl or Acadvl or Acad9.
- h2o + (2e)-undecenoyl-coa -> 3-hydroxyundecanoyl-coa in the mitochondrion. 3-hydroxyacyl-CoA dehydratase (n-C11:0), encoded by Hadha or Echs1.
- NAD+ + 3-hydroxyundecanoyl-coa -> H+ + NADH + 3-oxoundecanoyl-coa in the mitochondrion. 3-hydroxyacyl-CoA dehydrogenase (n-C11:0), encoded by Hsd17b10 or Hadha or Hadh.
- CoA + 3-oxoundecanoyl-coa -> acetyl-coa + nonanoyl coenzyme a in the mitochondrion. acetyl-CoA C-acyltransferase (n-C11:0), encoded by Acaa2 or Hadhb.
- FAD + nonanoyl coenzyme a -> FADH2 + (2e)-nonenoyl-coa in the mitochondrion. acyl-CoA dehydrogenase (n-C9:0), encoded by Acadm or Acadl or Acadvl or Acad9.
- h2o + (2e)-nonenoyl-coa -> (3R)-hydroxynonanoyl-CoA in the mitochondrion. 3-hydroxyacyl-CoA dehydratase (n-C9:0), encoded by Hadha.
- NAD+ + (3R)-hydroxynonanoyl-CoA -> H+ + NADH + 3-oxononanoyl-coa in the mitochondrion. 3-hydroxyacyl-CoA dehydrogenase (n-C9:0), encoded by Hadha or Hadh.
- CoA + 3-oxononanoyl-coa -> acetyl-coa + heptanoyl coenzyme a in the mitochondrion. acetyl-CoA C-acyltransferase (n-C9:0), encoded by Acaa2 or Hadhb.
- FAD + heptanoyl coenzyme a -> FADH2 + (2e)-heptenoyl-coa in the mitochondrion. acyl-CoA dehydrogenase (n-C7:0), encoded by Acadm or Acadl or Acadvl or Acad9.
- h2o + (2e)-heptenoyl-coa -> 3-hydroxyheptanoyl-coa in the mitochondrion. 3-hydroxyacyl-CoA dehydratase (n-C7:0), encoded by Hadha.
- NAD+ + 3-hydroxyheptanoyl-coa -> H+ + NADH + 3-oxoheptanoyl-coa in the mitochondrion. 3-hydroxyacyl-CoA dehydrogenase (n-C7:0), encoded by Hadha or Hadh.
- CoA + 3-oxoheptanoyl-coa -> acetyl-coa + pentanoyl coenzyme a in the mitochondrion. acetyl-CoA C-acyltransferase (n-C7:0), encoded by Acaa2 or Hadhb.
- FAD + pentanoyl coenzyme a -> FADH2 + (2e)-pentenoyl-coa in the mitochondrion. acyl-CoA dehydrogenase (n-C5:0), encoded by Acadm or Acadl or Acadvl or Acad9.
- h2o + (2e)-pentenoyl-coa -> (S)-3-hydroxypentanoyl-CoA in the mitochondrion. 3-hydroxyacyl-CoA dehydratase (n-C5:0), encoded by Hadha.
- NAD+ + (S)-3-hydroxypentanoyl-CoA -> H+ + NADH + 3-oxopentanoyl-coa in the mitochondrion. 3-hydroxyacyl-CoA dehydrogenase (n-C5:0), encoded by Hadha or Hadh.
- CoA + 3-oxopentanoyl-coa -> acetyl-coa + propanoyl-coa in the mitochondrion. acetyl-CoA C-acyltransferase (n-C5:0), encoded by Acaa2 or Hadhb.
- h2o + CoA + NAD+ + FAD + heptadecanoyl coa -> acetyl-coa + H+ + NADH + FADH2 + pentadecanoyl coenzyme a in the mitochondrion. Beta oxidation of long chain fatty acid (odd chain), encoded by (Acadl or Acadvl or Acad9) and Hadha and Hadhb.
- FAD + heptadecanoyl coa -> FADH2 + trans-2-heptadecenoyl-CoA(4-) in the mitochondrion. Dehydrogenation of Heptadecanoyl Coa, encoded by Acadl.
- h2o + trans-2-heptadecenoyl-CoA(4-) -> CoA + H+ + trans-delta-2-heptadecanoic acid in the mitochondrion. Hydrolysis of Heptadecenoyl Coa, encoded by LOC100753522 or Acot7 or LOC100761464 or Acot13.
- l-carnitine + Lignoceroyl coenzyme A <-> CoA + Tetracosanoyl-carnitine in the cytosol. carnitine O-palmitoyltransferase, encoded by Cpt1c or Cpt1b or Cpt1a.
- Tetracosanoyl-carnitine [cytosol] -> Tetracosanoyl-carnitine [mitochondrion]. transport into the mitochondria (carnitine), encoded by Slc25a20.
- CoA + Tetracosanoyl-carnitine -> l-carnitine + Lignoceroyl coenzyme A in the mitochondrion. transport into the mitochondria (carnitine), encoded by Cpt2.
- h2o + Lignoceroyl coenzyme A <-> CoA + H+ + lignocerate; tetracosanoic acid in the mitochondrion. RE0579, encoded by LOC100772859 or Acot7.
- l-carnitine + linoleic coenzyme a <-> CoA + linoleyl carnitine in the cytosol. Palmitoyl-CoA:L-carnitine O-palmitoyltransferase Fatty acid metabolism EC:2.3.1.21, encoded by Cpt1c or Cpt1b or Cpt1a.
- linoleyl carnitine [cytosol] -> linoleyl carnitine [mitochondrion]. transport into the mitochondria (carnitine), encoded by Slc25a20.
- CoA + linoleyl carnitine -> l-carnitine + linoleic coenzyme a in the mitochondrion. carnitine transferase, encoded by Cpt2.
- h2o + linoleic coenzyme a -> CoA + H+ + Linoleic Acid in the mitochondrion. mitochondrial acyl-CoA thioesterase (C18:13), encoded by Acot7 or Acot11 or Acot13 or Them4 or Them5.
- CoA + atp c10h12n5o13p3 + Linoleic Acid <-> amp c10h12n5o7p + diphosphate + linoleic coenzyme a in the mitochondrion. Long-Chain-Fatty-Acid- Coenzyme A Ligase, encoded by Acsl4 or Acsl3 or Acsl1 or Acsl5 or Acsl6.
- h2o + CoA + NAD+ + FAD + linoleic coenzyme a -> acetyl-coa + H+ + NADH + FADH2 + cis,cis-palmito-7,10-dienoyl coenzyme a in the mitochondrion. Beta oxidation of fatty acid, encoded by (Acadl or Acadvl) and Hadha and Hadhb.
- h2o + CoA + NAD+ + FAD + linoleic coenzyme a -> acetyl-coa + H+ + NADH + FADH2 + 7,10-hexadecadienoyl coenzyme a in the mitochondrion. Fatty Acid Beta Oxidation (C18:2->C16:2), Mitochondrial, encoded by (Acadl or Acadvl) and Hadha and Hadhb.
- h2o + CoA + NAD+ + FAD + 7,10-hexadecadienoyl coenzyme a -> acetyl-coa + H+ + NADH + FADH2 + cis,cis-myristo-5,8-dienoyl coenzyme a in the mitochondrion. Fatty Acid Beta Oxidation (C16:2->C14:2), Mitochondrial, encoded by Acadvl and Hadha and Hadhb.
- FAD + linoleic coenzyme a -> FADH2 + trans,cis,cis-2,9,12-octadecatrienoyl coenzyme a in the mitochondrion. acyl-CoA dehydrogenase (n-6,C18:2), encoded by Acadl or Acadvl or Acad9.
- l-carnitine + (9Z,12Z,15Z-Octadecatrienoyl) coenzyme A <-> CoA + alpha-linolenyl carnitine in the cytosol. carnitine O-palmitoyltransferase, encoded by Cpt1c or Cpt1b or Cpt1a.
- alpha-linolenyl carnitine [cytosol] -> alpha-linolenyl carnitine [mitochondrion]. transport into the mitochondria (carnitine), encoded by Slc25a20.
- CoA + alpha-linolenyl carnitine -> l-carnitine + (9Z,12Z,15Z-Octadecatrienoyl) coenzyme A in the mitochondrion. carnitine transferase, encoded by Cpt2.
- h2o + (9Z,12Z,15Z-Octadecatrienoyl) coenzyme A <-> (S)-3-hyroxy-(9Z,12Z,15Z)-octadecatrienoyl-CoA in the mitochondrion. 3-hydroxyacyl-CoA dehydratase (n-3,C18:3), encoded by Hadha.
- NAD+ + (S)-3-hyroxy-(9Z,12Z,15Z)-octadecatrienoyl-CoA -> H+ + NADH + 3-oxo-(9Z,12Z,15Z)-octadecatrienoyl-CoA in the mitochondrion. 3-hydroxyacyl-CoA dehydrogenase (n-3,C18:3), encoded by Hadha.
- CoA + 3-oxo-(9Z,12Z,15Z)-octadecatrienoyl-CoA -> acetyl-coa + (7Z,10Z,13Z)-hexadecatrienoyl-CoA in the mitochondrion. acetyl-CoA C-acyltransferase (n-3,C18:3), encoded by Acaa2 or Hadhb.
- FAD + (7Z,10Z,13Z)-hexadecatrienoyl-CoA -> FADH2 + 2,7,10,13-hexadecatetraenoyl coenzyme a in the mitochondrion. acyl-CoA dehydrogenase (n-3,C16:3), encoded by Acadl or Acadvl or Acad9.
- h2o + 2,7,10,13-hexadecatetraenoyl coenzyme a <-> (S)-3-hydroxy-(7Z,10Z,13Z)-hexadecatrienoyl-CoA in the mitochondrion. 3-hydroxyacyl-CoA dehydratase (n-3,C16:3), encoded by Hadha.
- NAD+ + (S)-3-hydroxy-(7Z,10Z,13Z)-hexadecatrienoyl-CoA -> H+ + NADH + 3-oxo-(7Z,10Z,13Z)-hexadecatrienoyl-CoA in the mitochondrion. 3-hydroxyacyl-CoA dehydrogenase (n-3,C16:3), encoded by Hadha.
- CoA + 3-oxo-(7Z,10Z,13Z)-hexadecatrienoyl-CoA -> acetyl-coa + cis,cis,cis-5,8,11-tetradecatrienoyl-coa in the mitochondrion. acetyl-CoA C-acyltransferase (n-3,C16:3), encoded by Acaa2 or Hadhb.
- h2o + (7Z,10Z,13Z)-hexadecatrienoyl-CoA -> CoA + H+ + (z,z,z)-7,10,13-hexadecatrienoic acid in the mitochondrion. Hydrolysis of 7, 10, 13-Hexadecatrienoylcoa to 7, 10, 13-Hexadecatrienoic Acid, encoded by Acot7 or LOC100761464 or Acot13.
- 8 h2o + 8 CoA + 8 NAD+ + 5 FAD + (9Z,12Z,15Z-Octadecatrienoyl) coenzyme A -> 9 acetyl-coa + 8 H+ + 8 NADH + 5 FADH2 in the mitochondrion. Enoyl Coenzyme A Hydratase, encoded by Hsd17b10 or Acadvl or Acadl or Acadm or Echs1 or Hadhb or Acaa2 or Acad9.
- l-carnitine + gamma-linolenoyl-coa <-> CoA + gamma-linolenyl carnitine in the cytosol. carnitine O-palmitoyltransferase, encoded by Cpt1c or Cpt1b or Cpt1a.
- gamma-linolenyl carnitine [cytosol] -> gamma-linolenyl carnitine [mitochondrion]. transport into the mitochondria (carnitine), encoded by Slc25a20.
- CoA + gamma-linolenyl carnitine -> l-carnitine + gamma-linolenoyl-coa in the mitochondrion. carnitine transferase, encoded by Cpt2.
- l-carnitine + cis-vaccenoyl CoA <-> CoA + 11-octadecenoyl carnitine in the cytosol. transport of 11-octadecenoyl carnitine into the mitochondrial matrix, encoded by Cpt1a or Cpt1b or Cpt1c.
- 11-octadecenoyl carnitine [cytosol] <-> 11-octadecenoyl carnitine [mitochondrion]. transport of 11-octadecenoyl carnitine into the mitochondrial matrix, encoded by Slc25a20.
- CoA + 11-octadecenoyl carnitine -> l-carnitine + cis-vaccenoyl CoA in the mitochondrion. transport of 11-octadecenoyl carnitine into the mitochondrial matrix, encoded by Cpt2.
- FAD + cis-vaccenoyl CoA -> FADH2 + (2E,9Z)-octadecadienoyl-CoA(4-) in the mitochondrion. acyl-CoA dehydrogenase (n-c18:1(n-7)), encoded by Acadm or Acadl or Acadvl or Acad9.
- h2o + cis-vaccenoyl CoA -> CoA + H+ + trans-vaccenate in the mitochondrion. acyl-coenzyme A thioesterase (n-C18:1CoA), encoded by Acot7 or Acot11 or Acot13 or Them4 or Them5.
- h2o + CoA + NAD+ + FAD + cis-vaccenoyl CoA -> acetyl-coa + H+ + NADH + FADH2 + 9e-hexadecenoyl coenzyme a in the mitochondrion. Beta oxidation fatty acid, encoded by (Acadl or Acadvl) and Hadha and Hadhb.
- h2o + CoA + NAD+ + FAD + 9e-hexadecenoyl coenzyme a -> acetyl-coa + H+ + NADH + FADH2 + cis-7-tetradecenoyl-CoA in the mitochondrion. Beta oxidation fatty acid, encoded by (Acadvl or Acadl) and Hadha and Hadhb.
- FAD + cis-7-tetradecenoyl-CoA <-> FADH2 + trans,cis-myristo-2,7-dienoyl coenzyme a in the mitochondrion. acyl-CoA dehydrogenase (n-7,C14:1), encoded by Acadm or Acadl or Acadvl or Acad9.
- h2o + trans,cis-myristo-2,7-dienoyl coenzyme a <-> (S)-3-hydroxy-(7Z)-tetradecenoyl-CoA in the mitochondrion. 3-hydroxyacyl-CoA dehydratase (n-7,C14:1), encoded by Hadha.
- NAD+ + (S)-3-hydroxy-(7Z)-tetradecenoyl-CoA <-> H+ + NADH + 3-oxomyrist-7-enoyl coenzyme a in the mitochondrion. 3-hydroxyacyl-CoA dehydrogenase (n-7,C14:1), encoded by Hsd17b10 or Hadha or Hadh.
- (S)-3-hydroxy-(7Z)-tetradecenoyl-CoA [mitochondrion] <-> (S)-3-hydroxy-(7Z)-tetradecenoyl-CoA [cytosol]. Transport of 3-Hydroxytetradecenoyl Coenzyme A from Mitochondria into Cytosol, encoded by Dbi.
- h2o + CoA + NAD+ + FAD + cis-7-tetradecenoyl-CoA -> acetyl-coa + H+ + NADH + FADH2 + (5e)c12:1 fatty acyl-coa, derived from c18:1 in the mitochondrion. Beta oxidation fatty acid, encoded by Acadl and Hadha and Hadhb.
- h2o + CoA + NAD+ + FAD + (5e)c12:1 fatty acyl-coa, derived from c18:1 -> acetyl-coa + H+ + NADH + FADH2 + trans-3-decenoyl-CoA in the mitochondrion. Beta oxidation fatty acid, encoded by (Acadm or Acadl or Acadvl) and Hadha and Hadhb.
- h2o + CoA + NAD+ + FAD + cis-vaccenoyl CoA -> acetyl-coa + H+ + NADH + FADH2 + hexadec-2-enoyl-CoA in the mitochondrion. Fatty Acid Beta Oxidation (C18:1->C16:1), Mitochondrial, encoded by (Acadl or Acadvl) and Hadha and Hadhb.
- l-carnitine + pentadecanoyl coenzyme a <-> CoA + pendtadenoyl carnitine in the cytosol. carnitine fatty-acyl transferase, encoded by Cpt1a or Cpt1b or Cpt1c.
- pendtadenoyl carnitine [cytosol] -> pendtadenoyl carnitine [mitochondrion]. pentadecanoate transport into the mitochondria, encoded by Slc25a20.
- CoA + pendtadenoyl carnitine -> l-carnitine + pentadecanoyl coenzyme a in the mitochondrion. pentadecanoate transport into the mitochondria, encoded by Cpt2.
- H+ + l-carnitine + malonyl coa c24h33n7o19p3s <-> CoA + Malonylcarnitine in the cytosol. Malonylcoa->Malonylcarnitine, encoded by Cpt1b or Cpt1a or Cpt1c or Cpt2.
- l-carnitine + rtotal2coa c <-> CoA + rtotal2crn in the cytosol. carnitine fatty-acyl transferase, encoded by Cpt1c or Cpt1b or Cpt1a.
- rtotal2crn [cytosol] -> rtotal2crn [mitochondrion]. R group transport into the mitochondria, encoded by Slc25a20.
- CoA + rtotal2crn -> l-carnitine + rtotal2coa in the mitochondrion. R group transport into the mitochondria, encoded by Cpt2.
- l-carnitine + rtotal3coa c <-> CoA + rtotal3crn c in the cytosol. carnitine fatty-acyl transferase, encoded by Cpt1c or Cpt1b or Cpt1a.
- rtotal3crn c [cytosol] -> rtotal3crn c [mitochondrion]. R group transport into the mitochondria, encoded by Slc25a20.
- CoA + rtotal3crn c -> l-carnitine + rtotal3coa c in the mitochondrion. R group transport into the mitochondria, encoded by Cpt2.
- rtotalcoa c + l-carnitine <-> CoA + rtotalcrn in the cytosol. carnitine fatty-acyl transferase, encoded by Cpt1c or Cpt1b or Cpt1a.
- rtotalcrn [cytosol] -> rtotalcrn [mitochondrion]. R group transport into the mitochondria, encoded by Slc25a20.
- CoA + rtotalcrn -> l-carnitine + rtotalcoa in the mitochondrion. R group transport into the mitochondria, encoded by Cpt2.
- l-carnitine + stearidonyl coenzyme a <-> CoA + stearidonyl carnitine in the cytosol. carnitine O-palmitoyltransferase, encoded by Cpt1c or Cpt1b or Cpt1a.
- stearidonyl carnitine [cytosol] -> stearidonyl carnitine [mitochondrion]. transport into the mitochondria (carnitine), encoded by Slc25a20.
- CoA + stearidonyl carnitine -> l-carnitine + stearidonyl coenzyme a in the mitochondrion. carnitine transferase, encoded by Cpt2.
- l-carnitine + tetracosapentaenoyl coenzyme a, n-3 <-> CoA + tetracosapentaenoyl carnitine 3 in the cytosol. carnitine O-palmitoyltransferase, encoded by Cpt1c or Cpt1b or Cpt1a.
- tetracosapentaenoyl carnitine 3 [cytosol] -> tetracosapentaenoyl carnitine 3 [mitochondrion]. transport into the mitochondria (carnitine), encoded by Slc25a20.
- CoA + tetracosapentaenoyl carnitine 3 -> l-carnitine + tetracosapentaenoyl coenzyme a, n-3 in the mitochondrion. carnitine transferase, encoded by Cpt2.
- l-carnitine + tetracosapentaenoyl coenzyme a, n-6 <-> CoA + tetracosapentaenoyl carnitine 6 in the cytosol. carnitine O-palmitoyltransferase, encoded by Cpt1c or Cpt1b or Cpt1a.
- tetracosapentaenoyl carnitine 6 [cytosol] -> tetracosapentaenoyl carnitine 6 [mitochondrion]. transport into the mitochondria (carnitine), encoded by Slc25a20.
- CoA + tetracosapentaenoyl carnitine 6 -> l-carnitine + tetracosapentaenoyl coenzyme a, n-6 in the mitochondrion. carnitine transferase, encoded by Cpt2.
- FAD + tetracosapentaenoyl coenzyme a, n-6 -> FADH2 + (6Z,9Z,12Z,15Z)-tetracosahexaenoyl-CoA in the mitochondrion. acyl-CoA dehydrogenase (n-6,C24:5), encoded by Acadvl.
- h2o + (6Z,9Z,12Z,15Z)-tetracosahexaenoyl-CoA <-> (S)-3-hydroxy-(6Z,9Z,12Z,15Z,18Z)-tetracosapentaenoyl-CoA in the mitochondrion. 3-hydroxyacyl-CoA dehydratase (n-6,C24:5), encoded by Hadha.
- NAD+ + (S)-3-hydroxy-(6Z,9Z,12Z,15Z,18Z)-tetracosapentaenoyl-CoA -> H+ + NADH + (6Z,9Z,12Z,15Z,18Z)-3-oxotetracosapentaenoyl-CoA(4-) in the mitochondrion. 3-hydroxyacyl-CoA dehydrogenase (n-6,C24:5), encoded by Hadha.
- CoA + (6Z,9Z,12Z,15Z,18Z)-3-oxotetracosapentaenoyl-CoA(4-) -> acetyl-coa + docosa-4,7,10,13,16-pentaenoyl coenzyme a in the mitochondrion. acetyl-CoA C-acyltransferase (n-6,C24:5), encoded by Acaa2 or Hadhb.
- FAD + docosa-4,7,10,13,16-pentaenoyl coenzyme a -> FADH2 + (2Z,4Z,7Z,10Z,13Z,16Z)-docosahexaenoyl-CoA in the mitochondrion. acyl-CoA dehydrogenase (n-3,C22:5), encoded by Acadvl.
- h2o + CoA + NAD+ + NADPH + FAD + docosa-4,7,10,13,16-pentaenoyl coenzyme a -> acetyl-coa + NADH + NADP+ + FADH2 + c20:4-coa in the mitochondrion. Beta oxidation of long chain fatty acid, encoded by Acadvl and Hadha and Hadhb and Decr1 and (Eci1 or LOC100773350 or Eci2).
- 2 h2o + 2 CoA + 2 NAD+ + docosa-4,7,10,13,16-pentaenoyl coenzyme a -> 2 acetyl-coa + 2 H+ + 2 NADH + gamma-linolenoyl-coa in the mitochondrion. Beta Oxidation of Fatty Acid, encoded by Acadm or Acads.
- h2o + CoA + NAD+ + o2 + docosa-4,7,10,13,16-pentaenoyl coenzyme a -> acetyl-coa + H+ + NADH + hydrogen peroxide + timnodonyl coenzyme a in the mitochondrion. Beta Oxidation of Long Chain Fatty Acid, encoded by Acads or Acadm.
- FAD + docosa-4,7,10,13,16-pentaenoyl coenzyme a -> FADH2 + 2,4,7,10,13,16-docosahexenoyl coenzyme a in the mitochondrion. Fatty Acid Beta Oxidation (C22:5->C22:6), Mitochondrial, encoded by Acadvl.
- H+ + NADPH + 2,4,7,10,13,16-docosahexenoyl coenzyme a -> NADP+ + 3,7,10,13,16-docosapentenoyl coenzyme a in the mitochondrion. Fatty Acid Beta Oxidation (C22:6->C22:5), Mitochondrial, encoded by Decr1.
- 3,7,10,13,16-docosapentenoyl coenzyme a -> 2,7,10,13,16-docosapentenoyl coenzyme a in the mitochondrion. Isomerization (C22:5), Mitochondrial, encoded by Eci1.
- h2o + CoA + NAD+ + 2,7,10,13,16-docosapentenoyl coenzyme a -> acetyl-coa + H+ + NADH + 5,8,11,14-eicosatetraenoyl coenzyme a in the mitochondrion. Fatty Acid Beta Oxidation (C22:5->C20:4), Mitochondrial, encoded by Hadha and Hadhb.
- h2o + CoA + NAD+ + FAD + 5,8,11,14-eicosatetraenoyl coenzyme a -> acetyl-coa + H+ + NADH + FADH2 + (3Z,6Z,9Z,12Z)-octadecatetraenoyl-CoA in the mitochondrion. Fatty Acid Beta Oxidation (C20:4->C18:4), Mitochondrial, encoded by (Acadvl or Acadl) and Hadha and Hadhb.
- 10 h2o + 10 CoA + 10 NAD+ + 5 FAD + docosa-4,7,10,13,16-pentaenoyl coenzyme a -> 11 acetyl-coa + 10 H+ + 10 NADH + 5 FADH2 in the mitochondrion. Enoyl Coenzyme A Hydratase, encoded by Hsd17b10 or Acadvl or Acadl or Acadm or Echs1 or Hadhb or Acaa2 or Acad9.
- l-carnitine + tetracosatetraenoyl coenzyme a <-> CoA + tetracosatetraenoyl carnitine in the cytosol. carnitine O-palmitoyltransferase, encoded by Cpt1c or Cpt1b or Cpt1a.
- tetracosatetraenoyl carnitine [cytosol] -> tetracosatetraenoyl carnitine [mitochondrion]. transport into the mitochondria (carnitine), encoded by Slc25a20.
- CoA + tetracosatetraenoyl carnitine -> l-carnitine + tetracosatetraenoyl coenzyme a in the mitochondrion. carnitine transferase, encoded by Cpt2.
- FAD + tetracosatetraenoyl coenzyme a -> FADH2 + 2-trans-9,12,15,18-all-cis-tetracosapentaenoyl-coa in the mitochondrion. acyl-CoA dehydrogenase (n-6,C24:4), encoded by Acadvl.
- h2o + 2-trans-9,12,15,18-all-cis-tetracosapentaenoyl-coa <-> 3(s)-hydroxy-tetracosa-12,15,18,21-all-cis-tetraenoyl-coa in the mitochondrion. 3-hydroxyacyl-CoA dehydratase (n-6,C24:4), encoded by Hadha.
- NAD+ + 3(s)-hydroxy-tetracosa-12,15,18,21-all-cis-tetraenoyl-coa -> H+ + NADH + 3-oxo-tetracosa-9,12,15,18-all-cis-tetraenoyl-coa in the mitochondrion. 3-hydroxyacyl-CoA dehydrogenase (n-6,C24:4), encoded by Hadha.
- CoA + 3-oxo-tetracosa-9,12,15,18-all-cis-tetraenoyl-coa -> acetyl-coa + adrenyl coenzyme a in the mitochondrion. acetyl-CoA C-acyltransferase (n-6,C24:4), encoded by Acaa2 or Hadhb.
- l-carnitine + timnodonyl coenzyme a <-> CoA + O-timnodonyl-L-carnitine in the cytosol. carnitine O-palmitoyltransferase, encoded by Cpt1b or Cpt1a or Cpt1c or Cpt2.
- O-timnodonyl-L-carnitine [cytosol] -> O-timnodonyl-L-carnitine [mitochondrion]. transport into the mitochondria (carnitine), encoded by Slc25a20.
- CoA + O-timnodonyl-L-carnitine -> l-carnitine + timnodonyl coenzyme a in the mitochondrion. carnitine transferase, encoded by Cpt2.
- H+ + NADH + o2 + (9Z,12Z,15Z-Octadecatrienoyl) coenzyme A -> 2 h2o + NAD+ + stearidonyl coenzyme a in the cytosol. fatty acyl-CoA desaturase (n-C18:2CoA -> n-C18:3CoA), encoded by Fads2.
- atp c10h12n5o13p3 + CoA + stearidonic acid c18:4, n-3 <-> amp c10h12n5o7p + diphosphate + stearidonyl coenzyme a in the cytosol. fatty-acid--CoA ligase, encoded by Acsl1 or Acsl3 or Acsbg1 or Acsl4 or Acsl6 or LOC100772169 or Acsbg2 or Acsl5 or LOC100773414 or Slc27a3.
- 2 H+ [cytosol] + o2 [cytosol] + ferrocytochrome c [mitochondrion] + (9Z,12Z,15Z-Octadecatrienoyl) coenzyme A [cytosol] <-> 2 h2o [cytosol] + ferricytochrome c [mitochondrion] + stearidonyl coenzyme a [cytosol]. GapFill-R07933, encoded by Fads2.
- h2o + stearidonyl coenzyme a -> H+ + CoA + stearidonic acid c18:4, n-3 in the cytosol. acyl-CoA thioesterase (C18:4), encoded by Acot7 or Acot11 or Acot13 or LOC100773433.
- atp c10h12n5o13p3 + 8 H+ + CoA + stearidonic acid c18:4, n-3 -> amp c10h12n5o7p + diphosphate + stearoyl-coa (n-c18:0coa) in the cytosol. Long-Chain-Fatty-Acid---Coa Ligase, encoded by Slc27a1 or Slc27a4 or Acsl4 or Acsl3 or Acsbg2 or Slc27a2 or Acsl1 or Acsl6 or Acsl5 or Acsbg1 or Slc27a3.
- H+ + NADH + o2 + stearoyl-coa (n-c18:0coa) -> 2 h2o + NAD+ + trans-octadec-2-enoyl-coa in the cytosol. stearoyl-CoA desaturase (n-C18:0CoA -> n-C18:1CoA), encoded by LOC100750890.
- H+ + o2 + NADPH + stearoyl-coa (n-c18:0coa) -> 2 h2o + NADP+ + 13z-octadecenoyl coenzyme a in the cytosol. Stearoyl Coenzyme A 9-Desaturase, encoded by LOC100750890 or Scd5.
- atp c10h12n5o13p3 + CoA + 13z-octadecenoic acid <-> amp c10h12n5o7p + diphosphate + 13z-octadecenoyl coenzyme a in the cytosol. Long-Chain-Fatty-Acid Coenzyme A Ligase, encoded by Acsl4 or Acsbg1 or Acsl3 or Acsbg2 or Slc27a2 or Acsl1 or Acsl6 or Acsl5.
- h2o + 13z-octadecenoyl coenzyme a -> H+ + CoA + 13z-octadecenoic acid in the cytosol. Palmitoyl Coenzyme A Hydrolase, encoded by LOC100753222 or LOC100753824 or Acot7 or Baat or LOC100756541 or Them5 or Them4 or LOC100772859 or LOC100773433 or LOC118238884.
- atp c10h12n5o13p3 + CoA + 7z-octadecenoic acid <-> amp c10h12n5o7p + diphosphate + 13z-octadecenoyl coenzyme a in the cytosol. Long-Chain-Fatty-Acid Coenzyme A Ligase, encoded by Acsl4 or Acsbg1 or Acsl3 or Acsbg2 or Slc27a2 or Acsl1 or Acsl6 or Acsl5.
- H+ + o2 + NADPH + stearoyl-coa (n-c18:0coa) -> 2 h2o + NADP+ + cis-vaccenoyl CoA in the cytosol. Stearoyl Coenzyme A 9-Desaturase, encoded by LOC100750890 or Scd5.
- H+ + o2 + NADPH + stearoyl-coa (n-c18:0coa) -> 2 h2o + NADP+ + octadecenoyl-coa (n-c18:1coa) in the cytosol. Stearoyl Coenzyme A 9-Desaturase, encoded by Fads6.
- H+ + o2 + NADPH + stearoyl-coa (n-c18:0coa) -> 2 h2o + NADP+ + 9e-octadecenoic acid in the cytosol. Stearoyl Coenzyme A 9-Desaturase, encoded by LOC100750890 or Scd5.
- atp c10h12n5o13p3 + CoA + elaidic acid <-> amp c10h12n5o7p + diphosphate + 9e-octadecenoic acid in the cytosol. Long-Chain-Fatty-Acid Coenzyme A Ligase, encoded by Acsl4 or Acsbg1 or Acsl3 or Acsbg2 or Slc27a2 or Acsl1 or Acsl6 or Acsl5.
- h2o + 9e-octadecenoic acid -> H+ + CoA + elaidic acid in the cytosol. Palmitoyl Coenzyme A Hydrolase, encoded by LOC100753222 or LOC100753824 or Acot7 or Baat or LOC100756541 or Them5 or Them4 or LOC100772859 or LOC100773433 or LOC118238884.
- H+ + o2 + NADPH + stearoyl-coa (n-c18:0coa) -> 2 h2o + NADP+ + (7Z)-octadecenoyl-CoA in the cytosol. Stearoyl Coenzyme A 9-Desaturase, encoded by LOC100750890 or Scd5.
- h2o + (7Z)-octadecenoyl-CoA -> H+ + CoA + 7z-octadecenoic acid in the cytosol. Palmitoyl Coenzyme A Hydrolase, encoded by LOC100753222 or LOC100753824 or Acot7 or Baat or LOC100756541 or Them5 or Them4 or LOC100772859 or LOC100773433 or LOC118238884.
- H+ + malonyl coa c24h33n7o19p3s + (7Z)-octadecenoyl-CoA -> co2 + CoA + (9Z)-3-oxoicosenoyl-CoA(4-) in the cytosol. Very-Long-Chain 3-Oxoacyl Coenzyme A Synthase, encoded by Elovl5 or Elovl1 or Elovl4 or Elovl3 or Elovl7 or LOC100763438 or Elovl2.
- H+ + NADPH + (9Z)-3-oxoicosenoyl-CoA(4-) -> NADP+ + 3(s)-hydroxy-9-cis-eicosenoyl coenzyme a in the cytosol. Very-Long-Chain 3-Oxoacyl Coenzyme A Reductase, encoded by Hsd17b12.
- 3(s)-hydroxy-9-cis-eicosenoyl coenzyme a -> h2o + trans,cis-2,9-eicosadienoyl coenzyme a in the cytosol. Very-Long-Chain (3R)-3-Hydroxyacyl Coenzyme A Dehydratase, encoded by Hacd3 or Higd2a or Hacd1 or Hacd4 or Hacd2.
- H+ + NADPH + trans,cis-2,9-eicosadienoyl coenzyme a -> NADP+ + 9z-eicosenoyl coenzyme a in the cytosol. Very-Long-Chain Enoyl Coenzyme A Reductase, encoded by Tecr or Tecrl.
- atp c10h12n5o13p3 + CoA + 9z-eicosenoic acid <-> amp c10h12n5o7p + diphosphate + 9z-eicosenoyl coenzyme a in the cytosol. Long-Chain-Fatty-Acid Coenzyme A Ligase, encoded by Acsl4 or Acsbg1 or Acsl3 or Acsbg2 or Slc27a2 or Acsl1 or Acsl6 or Acsl5.
- h2o + 9z-eicosenoyl coenzyme a -> H+ + CoA + 9z-eicosenoic acid in the cytosol. Palmitoyl Coenzyme A Hydrolase, encoded by LOC100753222 or LOC100753824 or Acot7 or Baat or LOC100756541 or Them5 or Them4 or LOC100772859 or LOC100773433 or LOC118238884.
- H+ + malonyl coa c24h33n7o19p3s + 9z-eicosenoyl coenzyme a -> co2 + CoA + 3-oxo-11cis-docosenoyl coenzyme a in the cytosol. Very-Long-Chain 3-Oxoacyl Coenzyme A Synthase, encoded by Elovl5 or Elovl1 or Elovl4 or Elovl3 or Elovl7 or LOC100763438 or Elovl2.
- H+ + NADPH + 3-oxo-11cis-docosenoyl coenzyme a -> NADP+ + 3(s)-hydroxy-11cis-docosenoyl coenzyme a in the cytosol. Very-Long-Chain 3-Oxoacyl Coenzyme A Reductase, encoded by Hsd17b12.
- 3(s)-hydroxy-11cis-docosenoyl coenzyme a -> h2o + trans,cis-2,11-docosadienoyl coenzyme a in the cytosol. Very-Long-Chain (3R)-3-Hydroxyacyl Coenzyme A Dehydratase, encoded by Hacd3 or Higd2a or Hacd1 or Hacd4 or Hacd2.
- H+ + NADPH + trans,cis-2,11-docosadienoyl coenzyme a -> NADP+ + 11z-docosenoyl coenzyme a in the cytosol. Very-Long-Chain Enoyl Coenzyme A Reductase, encoded by Tecr or Tecrl.
- atp c10h12n5o13p3 + CoA + 11z-docosenoic acid <-> amp c10h12n5o7p + diphosphate + 11z-docosenoyl coenzyme a in the cytosol. Long-Chain-Fatty-Acid Coenzyme A Ligase, encoded by Acsl4 or Acsbg1 or Acsl3 or Acsbg2 or Slc27a2 or Acsl1 or Acsl6 or Acsl5.
- h2o + 11z-docosenoyl coenzyme a -> H+ + CoA + 11z-docosenoic acid in the cytosol. Palmitoyl Coenzyme A Hydrolase, encoded by LOC100753222 or LOC100753824 or Acot7 or Baat or LOC100756541 or Them5 or Them4 or LOC100772859 or LOC100773433 or LOC118238884.
- h2o + stearoyl-coa (n-c18:0coa) -> H+ + CoA + octadecanoate (n-c18:0) in the cytosol. acyl-CoA thioesterase (C18:0), encoded by Acot7 or Acot11 or Acot13 or LOC100773433.
- atp c10h12n5o13p3 + CoA + octadecanoate (n-c18:0) -> amp c10h12n5o7p + diphosphate + stearoyl-coa (n-c18:0coa) in the cytosol. C180 fatty acid activation, encoded by Acsl1 or Acsl3 or Acsbg1 or Acsl4 or Acsl6 or LOC100772169 or Acsbg2 or Acsl5 or LOC100773414 or Slc27a3.
- H+ + stearoyl-coa (n-c18:0coa) + malonyl coa c24h33n7o19p3s -> co2 + CoA + 3-oxoicosanoyl-coa(4-) in the cytosol. RE0565 (EC 2.3.1.199), encoded by Elovl4 or LOC100763438 or Elovl5 or Elovl2.